A KEGG organism pathway
Organism: Helicobacter pylori Shi169 (Prokaryotes > Bacteria > Campylobacterota > Helicobacter)
The steps and any description are KEGG's general ones. This genome's genes are matched to them by orthology.
Only part of this genome's gene assignments is listed here.

Interactions and regulation (reference wiring, genes placed by orthology):
Key: -> activation, -| inhibition, => induced expression, =| repressed expression, --- binding, -+- dissociation, ..> indirect effect, -/- lost interaction, ... state change.
Acetoacetate is linked to HPSH169_01395 [atoS] (relation type not given)

Genes:
HPSH169_00695: cbb3-type cytochrome c oxidase subunit I [K00404; EC 7.1.1.9]
HPSH169_07775: ubiquinol-cytochrome c reductase, iron-sulfur subunit [K00411; EC 7.1.1.8]
HPSH169_03550: acetyl-CoA acetyltransferase [K00626; EC 2.3.1.9]
HPSH169_02625: glutamine synthetase [K01915; EC 6.3.1.2]
HPSH169_03565: short-chain fatty acids transporter [K02106]
dnaA (HPSH169_07525): chromosomal replication initiator protein [K02313]
fliA (HPSH169_02265): RNA polymerase sigma factor FliA [K02405]
HPSH169_05235: autophosphorylating histidine kinase [K03407; EC 2.7.13.3]
HPSH169_02335: protease DO [K04771; EC 3.4.21.107]
HPSH169_01395: histidine kinase sensor protein [K07710; EC 2.7.13.3]

This pathway is Two-component system - Helicobacter pylori Shi169.
KEGG pathway hhq02020
Class: Environmental Information Processing > Signal transduction
